filtered-Reactions.tbl (DriesClose/Validation-PaRMMoSaHN): Escherichia coli serotype O:1B/Salmonella enterica serotype O:42 O antigen biosynthesis
Organism: an organism or community that the file does not name
4 reactions and 2 genes.

reaction | equation | compartment | EC | gene rule | PMID
UDP-N-acetyl-D-glucosamine 2-epimerase | H2O + UDP-N-acetylglucosamine => UDP + N-Acetyl-D-mannosamine | cytosol | 5.1.3.14 | MAHDIM_07225 | -
UDP-N-acetyl-D-glucosamine 2-epimerase | UDP-N-acetylglucosamine <=> UDP-N-acetyl-D-mannosamine | cytosol | 5.1.3.14 | MAHDIM_07225 | -
N-acetyl-D-mannosamine N-acetylmannosaminohydrolase | H2O + UDP-N-acetyl-D-mannosamine => UDP + N-Acetyl-D-mannosamine | cytosol | 5.1.3.14 | MAHDIM_07225 | -
UDP-N-acetyl-D-glucosamine:undecaprenyl-phosphate N-acetyl-D-glucosamine phosphotransferase | UDP-N-acetylglucosamine + Undecaprenylphosphate <=> UMP + Undecaprenyl diphospho N-acetyl-glucosamine | cytosol | 2.7.8.33 | MAHDIM_10180 | -